Macromolecule biosynthesis in Chlamydia trachomatis
Subsystem of Chlamydia_trachomatis_D/UW-3/CX_SEED_model (yw595/SEED), a genome-scale metabolic model of Chlamydia trachomatis. It holds 3 reactions and 97 genes.
The model file names no subsystems; reactions are grouped by the subsystem or pathway that their identifiers have in BiGG, VMH, KEGG or MetaCyc, so a group may be only a fragment of its pathway.

1. Protein biosynthesis
   => Protein biosynthesis  (cytosol)
   Genes: peg.2 and peg.3 and peg.4 and peg.401 and peg.798 and peg.799 and peg.19 and peg.26 and peg.28 and peg.32 and peg.814 and peg.22 and peg.594 and peg.598 and peg.486 and peg.446 and peg.448 and peg.449 and peg.697 and peg.211 and peg.347 and peg.555 and peg.556 and peg.766 and peg.319 and peg.320 and peg.321 and peg.456 and peg.305 and peg.126 and peg.127 and peg.862 and peg.63 and peg.819 and peg.820 and peg.821 and peg.859 and peg.632 and peg.802 and peg.803 and peg.804 and peg.641 and peg.87 and peg.465 and peg.853 and peg.854 and peg.855 and peg.828 and peg.151 and peg.746 and peg.519 and peg.521 and peg.522 and peg.524 and peg.525 and peg.526 and peg.527 and peg.528 and peg.529 and peg.530 and peg.531 and peg.532 and peg.533 and peg.534 and peg.535 and peg.536 and peg.537 and peg.538 and peg.539 and peg.540 and peg.541 and peg.543 and peg.427 and peg.428

2. DNA replication
   => DNA replication  (cytosol)
   Genes: (peg.558 and peg.677 and peg.678 and peg.253 and peg.76 and peg.795 and peg.147 and peg.811 and peg.191 and peg.192 and peg.659 and peg.623) or (peg.558 and peg.677 and peg.678 and peg.278 and peg.76 and peg.795 and peg.147 and peg.811 and peg.191 and peg.192 and peg.659 and peg.623)

3. RNA transcription
   => RNA transcription  (cytosol)
   Genes: peg.630 and peg.317 and peg.318 and peg.300 and peg.98 and peg.721 and peg.801 and peg.520 and peg.290 and peg.27